Transport, solvent extrusion in an organism or community that the file does not name
Subsystem of SRR9220658.asm1 (Gibbons-Lab/2021_microbiome_course_data), a genome-scale metabolic model of an organism or community that the file does not name. It holds 19 reactions and 11 genes.
The model file names no subsystems; reactions are grouped by the subsystem or pathway that their identifiers have in BiGG, VMH, KEGG or MetaCyc, so a group may be only a fragment of its pathway.

1. Ampicilin  transport out via proton antiport TtgABC system  cytoplasmexternal
   Ampicillin [cytosol] + H+ [periplasm] -> Ampicillin [extracellular space] + H+ [cytosol]
   Genes: (k141_123_176 and k141_123_177 and k141_123_178) or (k141_143_9 and k141_203_31 and k141_203_32)

2. Ampicilin  transport out via proton antiport TtgABC system  periplasmexternal
   Ampicillin [periplasm] + H+ [periplasm] -> Ampicillin [extracellular space] + H+ [cytosol]
   Genes: (k141_123_176 and k141_123_177 and k141_123_178) or (k141_143_9 and k141_203_31 and k141_203_32)

3. Chloramphenicol extrusion
   Chloramphenicol [cytosol] + H+ [periplasm] -> Chloramphenicol [extracellular space] + H+ [cytosol]
   Genes: (k141_123_176 and k141_123_177 and k141_123_178) or (k141_143_9 and k141_203_31 and k141_203_32)

4. Chloramphenicol extrusion via ABC system
   ATP [cytosol] + Chloramphenicol [cytosol] + H2O [cytosol] -> ADP [cytosol] + Chloramphenicol [extracellular space] + H+ [cytosol] + Phosphate [cytosol]
   Genes: k141_168_290

5. Formaldehyde extrusion pump
   Formaldehyde [cytosol] + H+ [periplasm] -> Formaldehyde [extracellular space] + H+ [cytosol]
   Genes: k141_123_242 and k141_63_6

6. Formaldehyde extrusion  pp
   Formaldehyde [cytosol] + H+ [periplasm] -> Formaldehyde [periplasm] + H+ [cytosol]
   Genes: k141_190_7

7. Indole 3 acetic acid export  periplasm
   H+ [periplasm] + Indole 3 acetate [cytosol] -> H+ [cytosol] + Indole 3 acetate [periplasm]

8. Indole transport out via proton antiport  cytosolexternal
   H+ [periplasm] + Indole [cytosol] -> H+ [cytosol] + Indole [extracellular space]
   Genes: (k141_123_176 and k141_123_177 and k141_123_178) or (k141_143_9 and k141_203_31 and k141_203_32)

9. Indole transport out via proton antiport  periplasmexternal
   H+ [periplasm] + Indole [periplasm] -> H+ [cytosol] + Indole [extracellular space]
   Genes: (k141_123_176 and k141_123_177 and k141_123_178) or (k141_143_9 and k141_203_31 and k141_203_32)

10. M xylene  transport out via proton antiport  cytosolexternal
   H+ [periplasm] + M-Xylene [cytosol] -> H+ [cytosol] + M-Xylene [extracellular space]
   Genes: (k141_123_176 and k141_123_177 and k141_123_178) or (k141_143_9 and k141_203_31 and k141_203_32)

11. M xylene transport out via proton antiport  periplasmexternal
   H+ [periplasm] + M-Xylene [periplasm] -> H+ [cytosol] + M-Xylene [extracellular space]
   Genes: (k141_123_176 and k141_123_177 and k141_123_178) or (k141_143_9 and k141_203_31 and k141_203_32)

12. Phenylethanol extrusiont via ABC system
   ATP [cytosol] + H2O [cytosol] + Phenylethyl alcohol [cytosol] -> ADP [cytosol] + H+ [cytosol] + Phenylethyl alcohol [extracellular space] + Phosphate [cytosol]
   Genes: k141_168_290

13. P xylene  transport out via proton antiport  cytosolexternal
   H+ [periplasm] + P-methyltoluene [cytosol] -> H+ [cytosol] + P-methyltoluene [extracellular space]
   Genes: (k141_123_176 and k141_123_177 and k141_123_178) or (k141_143_9 and k141_203_31 and k141_203_32)

14. P xylene transport out via proton antiport  periplasmexternal
   H+ [periplasm] + P-methyltoluene [periplasm] -> H+ [cytosol] + P-methyltoluene [extracellular space]
   Genes: (k141_123_176 and k141_123_177 and k141_123_178) or (k141_143_9 and k141_203_31 and k141_203_32)

15. Toluene  transport out via proton antiport  cytosolexternal
   H+ [periplasm] + Toluene [cytosol] -> H+ [cytosol] + Toluene [extracellular space]
   Genes: (k141_123_176 and k141_123_177 and k141_123_178) or (k141_143_9 and k141_203_31 and k141_203_32)

16. Toluene  transport out via proton antiport  cytosolperiplasm
   H+ [periplasm] + Toluene [cytosol] -> H+ [cytosol] + Toluene [periplasm]
   Genes: k141_82_10

17. Toluene transport out via proton antiport  periplasmexternal
   H+ [periplasm] + Toluene [periplasm] -> H+ [cytosol] + Toluene [extracellular space]
   Genes: (k141_123_176 and k141_123_177 and k141_123_178) or (k141_143_9 and k141_203_31 and k141_203_32)

18. Tetracycline transport via TtgABC  system
   H+ [periplasm] + Tetracycline [cytosol] -> H+ [cytosol] + Tetracycline [extracellular space]
   Genes: (k141_123_176 and k141_123_177 and k141_123_178) or (k141_143_9 and k141_203_31 and k141_203_32)

19. Tetracycline Efflux  MSF
   H+ [periplasm] + Tetracycline [cytosol] -> H+ [cytosol] + Tetracycline [periplasm]
   Genes: k141_82_10

Genes: k141_123_176, k141_123_177, k141_123_178, k141_143_9, k141_203_31, k141_203_32, k141_168_290, k141_123_242, k141_63_6, k141_190_7, k141_82_10